Pyruvate metabolism in an organism or community that the file does not name
Subsystem of bin9_IDBA_re-assembly_contigs.fa_assembly.RAST.mdl (vicru93/Community-scale-metabolic-modelling-in-AD), a genome-scale metabolic model of an organism or community that the file does not name. It holds 6 reactions and 14 genes.
The model file names no subsystems; reactions are grouped by the subsystem or pathway that their identifiers have in BiGG, VMH, KEGG or MetaCyc, so a group may be only a fragment of its pathway.

1. (S)-Malate:NADP+ oxidoreductase(oxaloacetate-decarboxylating), EC 1.1.1.40
   NADP + L-Malate → NADPH + CO2 + Pyruvate  (cytosol)
   Genes: bin9_IDBA_re-assembly_contigs.fa_assembly.RAST.CDS.1757_mRNA and bin9_IDBA_re-assembly_contigs.fa_assembly.RAST.CDS.1757

2. ATP:pyruvate,phosphate phosphotransferase, EC 2.7.9.1
   ATP + Phosphate + Pyruvate → PPi + AMP + Phosphoenolpyruvate + 2 H+  (cytosol)
   Genes: bin9_IDBA_re-assembly_contigs.fa_assembly.RAST.CDS.377_mRNA and bin9_IDBA_re-assembly_contigs.fa_assembly.RAST.CDS.377 and bin9_IDBA_re-assembly_contigs.fa_assembly.RAST.CDS.171 and bin9_IDBA_re-assembly_contigs.fa_assembly.RAST.CDS.171_mRNA

3. phosphate:oxaloacetate carboxy-lyase (adding phosphate;phosphoenolpyruvate-forming), EC 4.1.1.31
   H2O + CO2 + Phosphoenolpyruvate → Phosphate + Oxaloacetate + H+  (cytosol)

4. oxaloacetate carboxy-lyase (pyruvate-forming), EC 1.1.1.40, 4.1.1.3, 1.1.1.38, 4.1.1.112
   Oxaloacetate + H+ → CO2 + Pyruvate  (cytosol)
   Genes: bin9_IDBA_re-assembly_contigs.fa_assembly.RAST.CDS.1763 and bin9_IDBA_re-assembly_contigs.fa_assembly.RAST.CDS.1209_mRNA and bin9_IDBA_re-assembly_contigs.fa_assembly.RAST.CDS.1209 and bin9_IDBA_re-assembly_contigs.fa_assembly.RAST.CDS.1763_mRNA

5. Acetyl-CoA:formate C-acetyltransferase, EC 2.3.1.54
   CoA + Pyruvate → Acetyl-CoA + Formate  (cytosol)
   Genes: bin9_IDBA_re-assembly_contigs.fa_assembly.RAST.CDS.927_mRNA and bin9_IDBA_re-assembly_contigs.fa_assembly.RAST.CDS.927

6. (R)-S-Lactoylglutathione methylglyoxal-lyase (isomerizing), EC 4.4.1.5
   (R)-S-Lactoylglutathione ⇌ GSH + 2-Oxopropanal  (cytosol)
   Genes: bin9_IDBA_re-assembly_contigs.fa_assembly.RAST.CDS.1801 and bin9_IDBA_re-assembly_contigs.fa_assembly.RAST.CDS.1801_mRNA

Genes: bin9_IDBA_re-assembly_contigs.fa_assembly.RAST.CDS.1763, bin9_IDBA_re-assembly_contigs.fa_assembly.RAST.CDS.1209_mRNA, bin9_IDBA_re-assembly_contigs.fa_assembly.RAST.CDS.1209, bin9_IDBA_re-assembly_contigs.fa_assembly.RAST.CDS.1763_mRNA, bin9_IDBA_re-assembly_contigs.fa_assembly.RAST.CDS.377_mRNA, bin9_IDBA_re-assembly_contigs.fa_assembly.RAST.CDS.377, bin9_IDBA_re-assembly_contigs.fa_assembly.RAST.CDS.171, bin9_IDBA_re-assembly_contigs.fa_assembly.RAST.CDS.171_mRNA, bin9_IDBA_re-assembly_contigs.fa_assembly.RAST.CDS.1757_mRNA, bin9_IDBA_re-assembly_contigs.fa_assembly.RAST.CDS.1757, bin9_IDBA_re-assembly_contigs.fa_assembly.RAST.CDS.927_mRNA, bin9_IDBA_re-assembly_contigs.fa_assembly.RAST.CDS.927, bin9_IDBA_re-assembly_contigs.fa_assembly.RAST.CDS.1801, bin9_IDBA_re-assembly_contigs.fa_assembly.RAST.CDS.1801_mRNA